Membrane Lipid Metabolism in Plasmodium cynomolgi strain B
Subsystem of Plasmodium cynomolgi strain B_GCF_000321355.1.faa (wupeng1998/PEAR), a genome-scale metabolic model of Plasmodium cynomolgi strain B. It holds 7 reactions and 5 genes.
The model file names no subsystems; reactions are grouped by the subsystem or pathway that their identifiers have in BiGG, VMH, KEGG or MetaCyc, so a group may be only a fragment of its pathway.

- 2 Acetyl-CoA <=> Acetoacetyl-CoA + Coenzyme A in the cytosol. Acetyl-CoA C-acetyltransferase (EC 2.3.1.9), encoded by XP_004224024.1.
- Acetyl-CoA + Dodecanoyl-CoA (n-C12:0CoA) <=> 3-Oxotetradecanoyl-CoA + Coenzyme A in the cytosol. Acetyl-CoA C-acyltransferase (dodecanoyl-CoA) (r) (EC 2.3.1.16, 2.3.1.9), no gene assigned.
- 3-Oxotetradecanoyl-CoA + H+ + Nicotinamide adenine dinucleotide - reduced <=> (S)-3-Hydroxytetradecanoyl-CoA + Nicotinamide adenine dinucleotide in the cytosol. 3-hydroxyacyl-CoA dehydrogenase (3-oxotetradecanoyl-CoA) (EC 1.1.1.211, 1.1.1.35), no gene assigned.
- (S)-3-Hydroxytetradecanoyl-CoA <=> H2O + Trans-Tetradec-2-enoyl-CoA in the cytosol. 3-hydroxyacyl-CoA dehydratase (3-hydroxytetradecanoyl-CoA) (EC 4.2.1.17, 4.2.1.74), no gene assigned.
- Tetradecenoyl-CoA (n-C14:1CoA) <=> Trans-Tetradec-2-enoyl-CoA in the cytosol. 3-cis-2-trans-enoyl-CoA isomerase (EC 5.3.3.8), no gene assigned.
- Acetyl-CoA + ATP + Bicarbonate => ADP + H+ + Malonyl CoA + Phosphate in the cytosol. Acetyl-CoA carboxylase (EC 6.4.1.2), encoded by XP_004221425.1 or XP_004223932.1 or (XP_004221425.1 and XP_004223835.1).
- Acyl carrier protein + Malonyl CoA <=> Coenzyme A + Malonyl-[acyl-carrier protein] in the cytosol. Malonyl-CoA-ACP transacylase (EC 2.3.1.-, 2.3.1.0, 2.3.1.39, 2.3.1.85, 2.3.1.86), encoded by XP_004225413.1.